Cardiolipin Biosynthesis CL(i-12:0/i-17:0/i-14:0/i-22:0) (SMP0052838, PW053746)

Organism: Homo sapiens
Category: Disease

Description
Cardiolipin (CL) is an important component of the inner mitochondrial membrane where it constitutes about 20% of the total lipid composition. It is essential for the optimal function of numerous enzymes that are involved in mitochondrial energy metabolism. (Wikipedia) Cardiolipin biosynthesis occurs mainly in the mitochondria, but there also exists an alternative synthesis route for CDP-diacylglycerol that takes place in the endoplasmic reticulum. This second route may supplement this pathway. All membrane-localized enzymes are coloured dark green in the image. First, dihydroxyacetone phosphate (or glycerone phosphate) from glycolysis is used by the cytosolic enzyme glycerol-3-phosphate dehydrogenase [NAD(+)] to synthesize sn-glycerol 3-phosphate. Second, the mitochondrial outer membrane enzyme glycerol-3-phosphate acyltransferase esterifies an acyl-group to the sn-1 position of sn-glycerol 3-phosphate to form 1-acyl-sn-glycerol 3-phosphate (lysophosphatidic acid or LPA). Third, the enzyme 1-acyl-sn-glycerol-3-phosphate acyltransferase converts LPA into phosphatidic acid (PA or 1,2-diacyl-sn-glycerol 3-phosphate) by esterifying an acyl-group to the sn-2 position of the glycerol backbone. PA is then transferred to the inner mitochondrial membrane to continue cardiolipin synthesis. Fourth, magnesium-dependent phosphatidate cytidylyltransferase catalyzes the conversion of PA into CDP-diacylglycerol. Fifth, CDP-diacylglycerol--glycerol-3-phosphate 3-phosphatidyltransferase synthesizes phosphatidylglycerophosphate (PGP). Sixth, phosphatidylglycerophosphatase and protein-tyrosine phosphatase dephosphorylates PGP to form phosphatidylglycerol (PG). Last, cardiolipin synthase catalyzes the synthesis of cardiolipin by transferring a phosphatidyl group from a second CDP-diacylglycerol to PG. It requires a divalent metal cation cofactor. Newly synthesized cardiolipins undergo remodeling, a process carried out by the enzyme tafazzin. A mutated tafazzin gene disrupts this post-synthetic remodeling and causes Barth syndrome (BTHS), an X-linked human disease (PMID: 16973164). BTHS patients seem to lack acyl specificity and consequently, many potential cardiolipin species can exist (PMID: 16226238).

Proteins
Phosphatidate cytidylyltransferase 2 (CDS2, O95674); Cardiolipin synthase (CRLS1, Q9UJA2); CDP-diacylglycerol--glycerol-3-phosphate 3-phosphatidyltransferase, mitochondrial (PGS1, Q32NB8); Glycerol-3-phosphate acyltransferase 1, mitochondrial (GPAM, Q9HCL2); Glycerol-3-phosphate dehydrogenase [NAD(+)], cytoplasmic (GPD1, P21695); Phosphatidylglycerophosphatase and protein-tyrosine phosphatase 1 (PTPMT1, Q8WUK0); 1-acyl-sn-glycerol-3-phosphate acyltransferase epsilon (AGPAT5, Q9NUQ2)

Metabolites
CDP-DG(i-12:0/i-17:0); CDP-DG(i-14:0/i-22:0); CL(i-12:0/i-17:0/i-14:0/i-22:0); Coenzyme A; Cytidine monophosphate; Cytidine triphosphate; Dihydroxyacetone phosphate; Glycerol 3-phosphate; Hydrogen Ion; Isododecanoyl-CoA; Isoheptadecanoyl-CoA; LPA(i-12:0/0:0); NAD; NADH; PA(i-12:0/i-17:0); PG(i-12:0/i-17:0); PGP(i-12:0/i-17:0); Phosphate; Pyrophosphate; Water

Reactions
1. NADH + Dihydroxyacetone phosphate + Hydrogen Ion => NAD + Glycerol 3-phosphate; catalysed by Glycerol-3-phosphate dehydrogenase [NAD(+)], cytoplasmic (GPD1)
2. Isododecanoyl-CoA + Glycerol 3-phosphate => Coenzyme A + LPA(i-12:0/0:0); catalysed by Glycerol-3-phosphate acyltransferase 1, mitochondrial (GPAM)
3. LPA(i-12:0/0:0) + Isoheptadecanoyl-CoA => Coenzyme A + PA(i-12:0/i-17:0); catalysed by 1-acyl-sn-glycerol-3-phosphate acyltransferase epsilon (AGPAT5)
4. Cytidine triphosphate + PA(i-12:0/i-17:0) => CDP-DG(i-12:0/i-17:0) + Pyrophosphate; catalysed by Phosphatidate cytidylyltransferase 2 (CDS2); EC 2.7.7.41
5. CDP-DG(i-12:0/i-17:0) + Glycerol 3-phosphate => Cytidine monophosphate + PGP(i-12:0/i-17:0); catalysed by CDP-diacylglycerol--glycerol-3-phosphate 3-phosphatidyltransferase, mitochondrial (PGS1); EC 2.7.8.5
6. PGP(i-12:0/i-17:0) + Water => PG(i-12:0/i-17:0) + Phosphate; catalysed by Phosphatidylglycerophosphatase and protein-tyrosine phosphatase 1 (PTPMT1)
7. CDP-DG(i-14:0/i-22:0) + PG(i-12:0/i-17:0) => Cytidine monophosphate + CL(i-12:0/i-17:0/i-14:0/i-22:0); catalysed by Cardiolipin synthase (CRLS1)

Linked pathways
Glycolysis via Dihydroxyacetone phosphate

References
PMID 16678169, PMID 21173190, PMID 22409430, PMID 18238778, PMID 16460752, PMID 24549054, PMID 7772607, PMID 14702039, PMID 17974005